28188.26 (emmamglass/Bacterial_Pathogens_GENRE_Database): Benzoate degradation
Organism: Capnocytophaga canimorsus
3 reactions and 3 genes.
The model file names no subsystems; reactions are grouped by the subsystem or pathway that their identifiers have in BiGG, VMH, KEGG or MetaCyc, so a group may be only a fragment of its pathway.
The model names genes by KEGG entries, such as pyg:AWM70_15485. These are probably homologs, not this organism's own genes.

1. 4-Carboxymethylbut-3-en-4-olide enol-lactonohydrolase, EC 3.1.1.24
   3-oxoadipate-enol-lactone + H2O <-> 3-Oxoadipate + H+  (cytosol)
   Genes: pyg:AWM70_15485

2. 2,5-Dihydro-5-oxofuran-2-acetate lyase (decyclizing), EC 5.5.1.1
   cis,cis-Muconate + H+ <-> (+)-Muconolactone  (cytosol)
   Genes: rer:RER_54220

3. 2-Hydroxy-4-oxobutane-1,2,4-tricarboxylate 2,3-hydro-lyase, EC 4.2.1.83
   4-Carboxy-4-hydroxy-2-oxoadipate <-> 4-Oxalomesaconate + H2O  (cytosol)
   Genes: paej:H70737_19345

Genes: pyg:AWM70_15485, rer:RER_54220, paej:H70737_19345